Folate Metabolism in an organism or community that the file does not name
Subsystem of MegaModel for ASV00002 from 166 GCFs (ModelSEED/ProjectNotebooks), a genome-scale metabolic model of an organism or community that the file does not name. It holds 9 reactions and 14 genes.
The model file names no subsystems; reactions are grouped by the subsystem or pathway that their identifiers have in BiGG, VMH, KEGG or MetaCyc, so a group may be only a fragment of its pathway.

1. Meso-diaminopimelate D-dehydrogenase, EC 1.4.1.16
   meso-2,6-Diaminoheptanedioate + H2O + NADP+ ⇌ L-2-Amino-6-oxopimelate + H+ + NADPH + Ammonium  (cytosol)
   Genes: 565659.3.9.peg

2. dihydrofolate reductase, EC 1.5.1.3
   7,8-Dihydrofolate + NADP+ ⇌ Folate + NADPH  (cytosol)
   Genes: WP_002308721.1 or EFSG_RS08895 or WP_002308859.1 or EFSG_RS08370 or WP_002309578.1 or EFSG_RS12050

3. TetrahydrofolateL-glutamate gamma-ligase (ADP-forming), EC 6.3.2.17
   ATP + L-glutamate + 5,6,7,8-Tetrahydrofolate → Tetrahydrofolyl-[Glu](2) + ADP + H+ + phosphate  (cytosol)
   Genes: 565659.3.1900_11_19.peg

4. 5-Formethyltetrahydrofolate Cyclo-Ligase, EC 6.3.3.2
   5-formyltetrahydrofolate(2-) + ATP → 5,10-Methenyltetrahydrofolate + ADP + phosphate  (cytosol)
   Genes: EFSG_RS08920 or WP_002308866.1

5. Methenyltetrahydrofolate Cyclohydrolase, EC 3.5.4.9
   H2O + 5,10-Methenyltetrahydrofolate ⇌ 10-Formyltetrahydrofolate + H+  (cytosol)
   Genes: EFSG_RS11020 or WP_002309329.1 or (EFSG_RS15895 and EFSG_RS15895)

6. Folylpolyglutamate Synthetase (10Fthf), EC 6.3.2.17
   10-Formyltetrahydrofolate + ATP + 4 L-glutamate → 10-formyltetrahydrofolate-[Glu](5) + ADP + 3 H2O + H+ + phosphate  (cytosol)
   Genes: EFSG_RS15515 and EFSG_RS15515

7. Methylenetetrahydrofolate Dehydrogenase (NADP), EC 1.5.1.5
   5,10-Methylenetetrahydrofolate + NADP+ ⇌ 5,10-Methenyltetrahydrofolate + NADPH  (cytosol)
   Genes: EFSG_RS15895 and EFSG_RS15895

8. Formate-Tetrahydrofolate Ligase, EC 6.3.2.17
   ATP + Formate + 5,6,7,8-Tetrahydrofolate → 10-Formyltetrahydrofolate + ADP + phosphate  (cytosol)
   Genes: WP_002309329.1 or EFSG_RS11020

9. methylenetetrahydrofolate reductase NADPH2, EC 1.5.1.20
   5-Methyltetrahydrofolate + NADP+ ⇌ 2 H+ + 5,10-Methylenetetrahydrofolate + NADPH  (cytosol)

Genes: 565659.3.9.peg, WP_002308721.1, EFSG_RS08895, WP_002308859.1, EFSG_RS08370, WP_002309578.1, EFSG_RS12050, EFSG_RS15515, 565659.3.1900_11_19.peg, EFSG_RS08920, WP_002308866.1, WP_002309329.1, EFSG_RS11020, EFSG_RS15895